Pathway: Ubiquinone and other terpenoid-quinone biosynthesis - Curtobacterium sp. YC1
KEGG pathway cuy00130
Organism: Curtobacterium sp. YC1 (Prokaryotes > Bacteria > Actinomycetota > Curtobacterium)
The steps and any description are KEGG's general ones. This genome's genes are matched to them by orthology.
Only part of this genome's gene assignments is listed here.
Class: Metabolism > Metabolism of cofactors and vitamins

## Reactions
- Chorismate <=> Isochorismate (R01717, EC 5.4.4.2). Catalysed by isochorismate synthase: I8920_11015.
- Isochorismate => 2-Succinyl-5-enolpyruvyl-6-hydroxy-3-cyclohexene-1-carboxylate. Isochorismate + 2-Oxoglutarate <=> 2-Succinyl-5-enolpyruvyl-6-hydroxy-3-cyclohexene-1-carboxylate + CO2 (R08165, EC 2.2.1.9). Catalysed by 2-succinyl-5-enolpyruvyl-6-hydroxy-3-cyclohexene-1-carboxylate synthase: menD (I8920_11020).
